One subsystem of EMBL GEMs Brevibacillus brevis NBRC 100599 NBRC 100599 47, a genome-scale metabolic model of Brevibacillus brevis NBRC 100599 NBRC 100599 47: 4 reactions and 6 genes.
The model file names no subsystems; reactions are grouped by the subsystem or pathway that their identifiers have in BiGG, VMH, KEGG or MetaCyc, so a group may be only a fragment of its pathway.

1. Glycolate oxidase, EC 1.1.3.15
   Glycolate + O2 -> Glyoxylate + Hydrogen peroxide  (cytosol)
   Genes: WP_012685245.1

2. Glyoxylate oxidase
   Glyoxylate + H2O + Nicotinamide adenine dinucleotide -> 2 H+ + Nicotinamide adenine dinucleotide - reduced + Oxalate  (cytosol)
   Genes: WP_015891270.1 or WP_015892593.1 or WP_015893818.1

3. Serine-glyoxilate aminotransferase, EC 2.6.1.45
   Glyoxylate + L-Serine <-> Glycine + Hydroxypyruvate  (cytosol)
   Genes: WP_012686111.1

4. Glycine oxidase, EC 1.4.3.19, 1.4.3.3
   Glycine + H2O + O2 -> Glyoxylate + Hydrogen peroxide + Ammonium  (cytosol)
   Genes: WP_012684627.1

Genes: WP_015891270.1, WP_015892593.1, WP_015893818.1, WP_012685245.1, WP_012684627.1, WP_012686111.1

Subsystem: Glyoxylate and dicarboxylate metabolism